One subsystem of GCA_000018045.1 (dienerlab/2026_strain_course), a genome-scale metabolic model of an organism or community that the file does not name: 10 reactions and 13 genes.

1. glutamate racemase, EC 5.1.1.3
   L-Glutamate <=> D-Glutamate  (cytosol)
   Genes: CP000822_1_2513 or CP000822_1_2877 or CP000822_1_3504 or CP000822_1_3660 or CP000822_1_4137
   KEGG R00260; MetaNetX MNXR100288

2. UDP-N-acetylmuramoyl-L-alanine:D-glutamate ligase(ADP-forming), EC 6.3.2.9
   ATP + D-Glutamate + UDP-N-acetylmuramoyl-L-alanine => Phosphate + H+ + ADP + UDP-N-acetylmuramoyl-L-alanyl-D-glutamate  (cytosol)
   Genes: CP000822_1_2736
   KEGG R02783; MetaNetX MNXR105038

3. UDP-N-acetylmuramoyl-L-alanyl-D-glutamate:(L)-meso-2,6-diaminoheptanedioate gamma-ligase (ADP-forming), EC 6.3.2.13
   ATP + meso-2,6-Diaminopimelate + UDP-N-acetylmuramoyl-L-alanyl-D-glutamate => Phosphate + H+ + ADP + UDP-N-acetylmuramoyl-L-alanyl-D-gamma-glutamyl-meso-2-6-diaminopimelate  (cytosol)
   Genes: CP000822_1_2739
   KEGG R02788; MetaNetX MNXR107722

4. UDP-N-acetylmuramoyl-L-alanyl-D-glutamyl-meso-2,6-diaminoheptanedioate:D-alanyl-D-alanine ligase(ADP-forming), EC 6.3.2.10
   ATP + Ala-Ala + UDP-N-acetylmuramoyl-L-alanyl-D-gamma-glutamyl-meso-2-6-diaminopimelate => Phosphate + H+ + ADP + UDP-N-acetylmuramoyl-L-alanyl-D-glutamyl-6-carboxy-L-lysyl-D-alanyl- D-alanine  (cytosol)
   Genes: CP000822_1_2738
   KEGG R04617; MetaNetX MNXR109004

5. Phosphoenolpyruvate:UDP-N-acetyl-D-glucosamine 1-carboxyvinyl-transferase, EC 2.5.1.7
   Phosphoenolpyruvate + UDP-N-acetylglucosamine => Phosphate + UDP-N-acetylglucosamine enolpyruvate  (cytosol)
   Genes: CP000822_1_3813
   KEGG R00660; MetaNetX MNXR105032

6. UDP-N-acetylmuramate:NADP+ oxidoreductase, EC 1.3.1.98
   H+ + NADH + UDP-N-acetylglucosamine enolpyruvate => NAD + UDP-MurNAc  (cytosol)
   Genes: CP000822_1_2511
   MetaNetX MNXR108012

7. UDP-N-acetylmuramate:L-alanine ligase (ADP-forming), EC 6.3.2.8
   ATP + L-Alanine + UDP-MurNAc => Phosphate + H+ + ADP + UDP-N-acetylmuramoyl-L-alanine  (cytosol)
   Genes: CP000822_1_2733
   MetaNetX MNXR105039

8. UDP-N-acetylmuramate:NADP+ oxidoreductase, EC 1.3.1.98
   H+ + NADPH + UDP-N-acetylglucosamine enolpyruvate => NADP + UDP-MurNAc  (cytosol)
   Genes: CP000822_1_2511
   MetaNetX MNXR105041

9. D-AlanineD-Alanine ligase (ADP-forming), EC 6.3.2.4
   ATP + 2 D-Alanine => Phosphate + H+ + ADP + Ala-Ala  (cytosol)
   Genes: CP000822_1_2323 or CP000822_1_2732
   KEGG R01150; MetaNetX MNXR95678

10. UDP-N-acetylmuramoyl-L-alanyl-D-glutamyl-L-lysine:alanyl-D-alanine ligase (ADP-forming), EC 6.3.2.10
   ATP + Ala-Ala + UDP-N-acetylmuramoyl-L-alanyl-D-glutamyl-L-lysine => Phosphate + H+ + ADP + UDP-N-acetylmuramoyl-L-alanyl-D-glutamyl-L-lysyl-D-alanyl-D-alanine  (cytosol)
   Genes: CP000822_1_2738

Subsystem: UDP-N-acetylmuramoyl-pentapeptide biosynthesis I (meso-diaminopimelate containing)